SRR9221952.asm1 (Gibbons-Lab/2021_microbiome_course_data): Pentose phosphate pathway
Organism: an organism or community that the file does not name
14 reactions and 15 genes.
The model file names no subsystems; reactions are grouped by the subsystem or pathway that their identifiers have in BiGG, VMH, KEGG or MetaCyc, so a group may be only a fragment of its pathway.

1. Glucose 6-phosphate dehydrogenase (G6PDH2r), EC 1.1.1.363, 1.1.1.49
   D-Glucose 6-phosphate + Nicotinamide adenine dinucleotide phosphate <=> 6-phospho-D-glucono-1,5-lactone + H+ + Nicotinamide adenine dinucleotide phosphate - reduced  (cytosol)
   Rhea 15841, 15842; KEGG R00835; MetaNetX MNXR99907

2. 6-phosphogluconolactonase (PGL), EC 3.1.1.31
   6-phospho-D-glucono-1,5-lactone + H2O => 6-Phospho-D-gluconate + H+  (cytosol)
   Genes: k141_1097_28
   Rhea 12556, 12557; KEGG R02035; MetaNetX MNXR102539

3. 6-phosphogluconate dehydratase (EDD), EC 4.2.1.12
   6-Phospho-D-gluconate => 2-Dehydro-3-deoxy-D-gluconate 6-phosphate + H2O  (cytosol)
   Genes: k141_962_15
   Rhea 17277, 17278; KEGG R02036; MetaNetX MNXR97898

4. 2-dehydro-3-deoxy-phosphogluconate aldolase (EDA), EC 4.1.2.14, 4.1.2.55
   2-Dehydro-3-deoxy-D-gluconate 6-phosphate => Glyceraldehyde 3-phosphate + Pyruvate  (cytosol)
   Genes: k141_97_33
   Rhea 17089, 17090; KEGG R05605; MetaNetX MNXR97897

5. Transketolase (TKT1), EC 2.2.1.1
   Alpha-D-Ribose 5-phosphate + D-Xylulose 5-phosphate <=> Glyceraldehyde 3-phosphate + Sedoheptulose 7-phosphate  (cytosol)
   Genes: k141_396_68
   MetaNetX MNXR104868

6. Transketolase (TKT2), EC 2.2.1.1
   D-Erythrose 4-phosphate + D-Xylulose 5-phosphate <=> D-Fructose 6-phosphate + Glyceraldehyde 3-phosphate  (cytosol)
   Genes: k141_396_68
   Rhea 27626, 27627; KEGG R01830; MetaNetX MNXR104869

7. Phosphofructokinase (s7p) (PFK_3), EC 2.7.1.11
   ATP + Sedoheptulose 7-phosphate => ADP + H+ + Sedoheptulose 1,7-bisphosphate  (cytosol)
   Genes: k141_149_12
   Rhea 31443, 31444; KEGG R01843; MetaNetX MNXR102510

8. Sedoheptulose 1,7-bisphosphate D-glyceraldehyde-3-phosphate-lyase (FBA3), EC 4.1.2.13
   Sedoheptulose 1,7-bisphosphate <=> Dihydroxyacetone phosphate + D-Erythrose 4-phosphate  (cytosol)
   Genes: k141_1202_150 or k141_409_13
   Rhea 30167, 30168; KEGG R01829; MetaNetX MNXR99461

9. Sedoheptulose-bisphosphatase (SBP), EC 3.1.3.11, 3.1.3.37
   H2O + Sedoheptulose 1,7-bisphosphate => Phosphate + Sedoheptulose 7-phosphate  (cytosol)
   Genes: k141_1368_3 or k141_590_36
   Rhea 17461, 17462; KEGG R01845; MetaNetX MNXR104279

10. Phosphogluconate dehydrogenase (GND), EC 1.1.1.351, 1.1.1.44
   6-Phospho-D-gluconate + Nicotinamide adenine dinucleotide phosphate => CO2 + Nicotinamide adenine dinucleotide phosphate - reduced + D-Ribulose 5-phosphate  (cytosol)
   Genes: k141_149_27
   Rhea 10116, 10117; KEGG R01528; MetaNetX MNXR100389

11. Ribulose 5-phosphate 3-epimerase (RPE), EC 5.1.3.1
   D-Ribulose 5-phosphate <=> D-Xylulose 5-phosphate  (cytosol)
   Genes: k141_920_100
   Rhea 13677, 13678; KEGG R01529; MetaNetX MNXR104083

12. Ribose-5-phosphate isomerase (RPI), EC 5.3.1.6
   Alpha-D-Ribose 5-phosphate <=> D-Ribulose 5-phosphate  (cytosol)
   Genes: k141_1368_151 or k141_950_37
   MetaNetX MNXR104084

13. Glucose 6 phosphate isomerase (G6PI), EC 5.1.3.15, 5.3.1.9
   D-Glucose 6-phosphate <=> Beta D glucose 6 phosphate  (cytosol)
   Genes: k141_835_36
   MetaNetX MNXR99909

14. PPM2_2
   2-deoxy-alpha-D-ribose 1-phosphate => 2-Deoxy-D-ribose 5-phosphate + 2 H+  (cytosol)
   Genes: k141_31_90

Genes: k141_97_33, k141_962_15, k141_1202_150, k141_409_13, k141_835_36, k141_149_27, k141_149_12, k141_1097_28, k141_31_90, k141_920_100, k141_1368_151, k141_950_37, k141_1368_3, k141_590_36, k141_396_68